1308.0 (lanl/friendlyNets): Sulfur metabolism
Organism: Streptococcus thermophilus
3 reactions and 1 gene.
The model file names no subsystems; reactions are grouped by the subsystem or pathway that their identifiers have in BiGG, VMH, KEGG or MetaCyc, so a group may be only a fragment of its pathway.

1. adenosine 3',5'-bisphosphate,sulfite:oxidized-thioredoxin oxidoreductase (3'-phosphoadenosine-5'-phosphosulfate -forming), EC 1.8.4.8
   3-phosphoadenylylsulfate + trdrd => Adenosine 3-5-bisphosphate + H+ + Sulfite + trdox  (cytosol)
   Genes: QYK21235.1

2. Sulfite:oxygen oxidoreductase, EC 1.8.3.1
   H2O + O2 + Sulfite => H2O2 + Sulfate + H+  (cytosol)

3. hydrogen-sulfide:NADP+ oxidoreductase, EC 1.8.1.2, 1.8.2.2
   3 H2O + 3 NADP + H2S => 3 NADPH + 3 H+ + Sulfite  (cytosol)